Path2Models BMID000000140901: Xylene degradation
Organism: Nitrosococcus oceani (strain ATCC 19707 / NCIMB 11848)
3 reactions and 1 gene.
The model assigns no subsystems; reactions are grouped by the KEGG pathway of their KEGG reaction, so a group may be only a fragment of its pathway. Arrows are two-way because the pipeline did not curate directions.

1. R05297 (MNXR55808_i), EC 4.2.1.132, 4.2.1.80
   2-Hydroxy-cis-hex-2,4-dienoate + H2O ⇌ 4-hydroxy-2-oxohexanoate  (intracellular)

2. R05298 (MNXR2998_i), EC 4.1.3.-, 4.1.3.39
   pyruvate + propanal ⇌ 4-hydroxy-2-oxohexanoate  (intracellular)
   Genes: MetaCyc_GCI3_2560_MONOMER

3. acetaldehyde:NAD+ oxidoreductase (CoA-acetylating) (MNXR353_i), EC 1.2.1.10
   H(+) + NADH(2-) + acetyl-CoA(4-) ⇌ CoA + acetaldehyde + NAD(+)  (intracellular)